Cardiolipin Biosynthesis CL(16:0/20:4(5Z,8Z,11Z,14Z)/18:1(9Z)/18:2(9Z,12Z)) (SMP0207426)

Organism: Homo sapiens
Category: Metabolic

Description
Cardiolipin (CL) is an important component of the inner mitochondrial membrane where it constitutes about 20% of the total lipid composition. It is essential for the optimal function of numerous enzymes that are involved in mitochondrial energy metabolism (Wikipedia). Cardiolipin biosynthesis occurs mainly in the mitochondria, but there also exists an alternative synthesis route for CDP-diacylglycerol that takes place in the endoplasmic reticulum. This second route may supplement this pathway. All membrane-localized enzymes are coloured dark green in the image. First, dihydroxyacetone phosphate (or glycerone phosphate) from glycolysis is used by the cytosolic enzyme glycerol-3-phosphate dehydrogenase [NAD(+)] to synthesize sn-glycerol 3-phosphate. Second, the mitochondrial outer membrane enzyme glycerol-3-phosphate acyltransferase esterifies an acyl-group to the sn-1 position of sn-glycerol 3-phosphate to form 1-acyl-sn-glycerol 3-phosphate (lysophosphatidic acid or LPA). Third, the enzyme 1-acyl-sn-glycerol-3-phosphate acyltransferase converts LPA into phosphatidic acid (PA or 1,2-diacyl-sn-glycerol 3-phosphate) by esterifying an acyl-group to the sn-2 position of the glycerol backbone. PA is then transferred to the inner mitochondrial membrane to continue cardiolipin synthesis. Fourth, magnesium-dependent phosphatidate cytidylyltransferase catalyzes the conversion of PA into CDP-diacylglycerol. Fifth, CDP-diacylglycerol--glycerol-3-phosphate 3-phosphatidyltransferase synthesizes phosphatidylglycerophosphate (PGP). Sixth, phosphatidylglycerophosphatase and protein-tyrosine phosphatase dephosphorylates PGP to form phosphatidylglycerol (PG). Last, cardiolipin synthase catalyzes the synthesis of cardiolipin by transferring a phosphatidyl group from a second CDP-diacylglycerol to PG. It requires a divalent metal cation cofactor.

Proteins
Glycerol-3-phosphate dehydrogenase [NAD(+)], cytoplasmic (GPD1, P21695); 1-Acyl-sn-glycerol-3-phosphate acyltransferase epsilon (AGPAT5, Q9NUQ2); Phosphatidate cytidylyltransferase 2 (CDS2, O95674); CDP-diacylglycerol--glycerol-3-phosphate 3-phosphatidyltransferase, mitochondrial (PGS1, Q32NB8); Phosphatidylglycerophosphatase and protein-tyrosine phosphatase 1 (PTPMT1, Q8WUK0); Cardiolipin synthase (CRLS1, Q9UJA2); Glycerol-3-phosphate acyltransferase

Genes in the diagram
GPAM

Metabolites
Arachidonyl-CoA; CDP-DG(16:0/20:4(5Z,8Z,11Z,14Z)); CDP-DG(18:1(9Z)/18:2(9Z,12Z)); Coenzyme A; Cytidine monophosphate; Cytidine triphosphate; Dihydroxyacetone phosphate; Glycerol 3-phosphate; Hydrogen Ion; LysoPA(16:0/0:0); NAD; NADH; PA(16:0/20:4(5Z,8Z,11Z,14Z)); PG(16:0/16:0); PGP(16:0/20:4(5Z,8Z,11Z,14Z)); Phosphate; Pyrophosphate; Water

Reactions among these elements
1. Dihydroxyacetone phosphate + NADH => Glycerol 3-phosphate + NAD; catalysed by Glycerol-3-phosphate dehydrogenase [NAD(+)], cytoplasmic (GPD1)
2. LysoPA(16:0/0:0) + Arachidonyl-CoA => PA(16:0/20:4(5Z,8Z,11Z,14Z)) + Coenzyme A; catalysed by 1-Acyl-sn-glycerol-3-phosphate acyltransferase epsilon (AGPAT5)
3. Cytidine triphosphate + PA(16:0/20:4(5Z,8Z,11Z,14Z)) => Pyrophosphate + CDP-DG(16:0/20:4(5Z,8Z,11Z,14Z)); catalysed by Phosphatidate cytidylyltransferase 2 (CDS2)
4. CDP-DG(16:0/20:4(5Z,8Z,11Z,14Z)) + Glycerol 3-phosphate => PGP(16:0/20:4(5Z,8Z,11Z,14Z)) + Cytidine monophosphate; catalysed by CDP-diacylglycerol--glycerol-3-phosphate 3-phosphatidyltransferase, mitochondrial (PGS1)

References
PMID 16678169, PMID 21173190, PMID 22409430, PMID 16460752, PMID 24549054, PMID 7772607, PMID 14702039, PMID 17974005